Cardiolipin Biosynthesis CL(16:0/22:5(4Z,7Z,10Z,13Z,16Z)/22:5(7Z,10Z,13Z,16Z,19Z)/18:1(11Z)) (SMP0092858, PW093879)

Organism: Rattus norvegicus
Category: Metabolic

Summary:
Cardiolipin (CL) is an important component of the inner mitochondrial membrane where it constitutes about 20% of the total lipid composition. It is essential for the optimal function of numerous enzymes that are involved in mitochondrial energy metabolism (Wikipedia). Cardiolipin biosynthesis occurs mainly in the mitochondria, but there also exists an alternative synthesis route for CDP-diacylglycerol that takes place in the endoplasmic reticulum. This second route may supplement this pathway. All membrane-localized enzymes are coloured dark green in the image. First, dihydroxyacetone phosphate (or glycerone phosphate) from glycolysis is used by the cytosolic enzyme glycerol-3-phosphate dehydrogenase [NAD(+)] to synthesize sn-glycerol 3-phosphate. Second, the mitochondrial outer membrane enzyme glycerol-3-phosphate acyltransferase esterifies an acyl-group to the sn-1 position of sn-glycerol 3-phosphate to form 1-acyl-sn-glycerol 3-phosphate (lysophosphatidic acid or LPA). Third, the enzyme 1-acyl-sn-glycerol-3-phosphate acyltransferase converts LPA into phosphatidic acid (PA or 1,2-diacyl-sn-glycerol 3-phosphate) by esterifying an acyl-group to the sn-2 position of the glycerol backbone. PA is then transferred to the inner mitochondrial membrane to continue cardiolipin synthesis. Fourth, magnesium-dependent phosphatidate cytidylyltransferase catalyzes the conversion of PA into CDP-diacylglycerol. Fifth, CDP-diacylglycerol--glycerol-3-phosphate 3-phosphatidyltransferase synthesizes phosphatidylglycerophosphate (PGP). Sixth, phosphatidylglycerophosphatase and protein-tyrosine phosphatase dephosphorylates PGP to form phosphatidylglycerol (PG). Last, cardiolipin synthase catalyzes the synthesis of cardiolipin by transferring a phosphatidyl group from a second CDP-diacylglycerol to PG. It requires a divalent metal cation cofactor.

Proteins:
Phosphatidate cytidylyltransferase (Cds2, G3V8W2); Phosphatidylglycerophosphatase and protein-tyrosine phosphatase 1 (Ptpmt1, G3V7B6); CDP-diacylglycerol--glycerol-3-phosphate 3-phosphatidyltransferase (Pgs1, D4A5W8); Cardiolipin synthase (CMP-forming) (Crls1, Q5U2V5); Glycerol-3-phosphate dehydrogenase [NAD(+)] (Gpd1l, D3ZAP9); Glycerol-3-phosphate acyltransferase 2, mitochondrial (Gpat2, D3ZI76); 1-acylglycerol-3-phosphate O-acyltransferase 1

Metabolites:
CDP-DG(16:0/22:5(4Z,7Z,10Z,13Z,16Z)); CDP-DG(22:5(7Z,10Z,13Z,16Z,19Z)/18:1(11Z)); CL(16:0/22:5(4Z,7Z,10Z,13Z,16Z)/22:5(7Z,10Z,13Z,16Z,19Z)/18:1(11Z)); Coenzyme A; Cytidine monophosphate; Cytidine triphosphate; Dihydroxyacetone phosphate; Glycerol 3-phosphate; Hydrogen Ion; LPA(16:0/0:0); NAD; NADH; Osbondoyl-CoA; PA(16:0/22:5(4Z,7Z,10Z,13Z,16Z)); PG(16:0/22:5(4Z,7Z,10Z,13Z,16Z)); PGP(16:0/22:5(4Z,7Z,10Z,13Z,16Z)); Palmityl-CoA; Phosphate; Pyrophosphate; Water

Reactions and transport:
1. NADH + Dihydroxyacetone phosphate + Hydrogen Ion => NAD + Glycerol 3-phosphate; catalysed by Glycerol-3-phosphate dehydrogenase [NAD(+)], cytoplasmic (Gpd1l)
2. Palmityl-CoA + Glycerol 3-phosphate => Coenzyme A + LPA(16:0/0:0); catalysed by Glycerol-3-phosphate acyltransferase 2, mitochondrial (Gpat2)
3. Osbondoyl-CoA + LPA(16:0/0:0) => Coenzyme A + PA(16:0/22:5(4Z,7Z,10Z,13Z,16Z)); catalysed by 1-acylglycerol-3-phosphate O-acyltransferase 1
4. Transport: PA(16:0/22:5(4Z,7Z,10Z,13Z,16Z)) [Mitochondrial Outer Membrane] => PA(16:0/22:5(4Z,7Z,10Z,13Z,16Z)) [Mitochondrial Inner Membrane]
5. PA(16:0/22:5(4Z,7Z,10Z,13Z,16Z)) + Cytidine triphosphate => CDP-DG(16:0/22:5(4Z,7Z,10Z,13Z,16Z)) + Pyrophosphate; catalysed by Phosphatidate cytidylyltransferase (Cds2); EC 2.7.7.41
6. CDP-DG(16:0/22:5(4Z,7Z,10Z,13Z,16Z)) + Glycerol 3-phosphate => Cytidine monophosphate + PGP(16:0/22:5(4Z,7Z,10Z,13Z,16Z)); catalysed by CDP-diacylglycerol--glycerol-3-phosphate 3-phosphatidyltransferase (Pgs1); EC 2.7.8.5
7. Water + PGP(16:0/22:5(4Z,7Z,10Z,13Z,16Z)) => PG(16:0/22:5(4Z,7Z,10Z,13Z,16Z)) + Phosphate; catalysed by Phosphatidylglycerophosphatase and protein-tyrosine phosphatase 1 (Ptpmt1)
8. CDP-DG(22:5(7Z,10Z,13Z,16Z,19Z)/18:1(11Z)) + PG(16:0/22:5(4Z,7Z,10Z,13Z,16Z)) => Cytidine monophosphate + CL(16:0/22:5(4Z,7Z,10Z,13Z,16Z)/22:5(7Z,10Z,13Z,16Z,19Z)/18:1(11Z)); catalysed by Cardiolipin synthase (CMP-forming) (Crls1)

Linked pathways:
Glycolysis via Dihydroxyacetone phosphate